adenine and adenosine salvage V in an organism or community that the file does not name
Subsystem of output_pathwaytools_UTI89 (PaulineGHG/aucomana), a genome-scale metabolic model of an organism or community that the file does not name. It holds 3 reactions and 3 genes.

reaction | equation | compartment | EC | gene rule | PMID
ADENODEAMIN-RXN: adenosine deaminase | adenosine + H+ + H2O => inosine + ammonium | cytosol | - | UTI89_C1811 | -
INOSINEKIN-RXN: inosine-guanosine kinase | inosine + ATP => H+ + IMP + ADP | cytosol | - | UTI89_C0505 | -
ADENPHOSPHOR-RXN: purine nucleoside phosphorylase | adenosine + phosphate <=> adenine + α-D-ribose-1-phosphate | cytosol | - | UTI89_C5155 | -